Miscellaneous in Acinetobacter johnsonii CIP 64 6
Subsystem of AGORA2 Acinetobacter johnsonii CIP 64 6, a genome-scale metabolic model of Acinetobacter johnsonii CIP 64 6, version 2.01. It holds 12 reactions and 16 genes.

reaction | equation | compartment | EC | gene rule | PMID
AAPAT: ADP:alpha-D-aldose-1-phosphate adenylyltransferase | ADP + beta-L-Aldose 1-phosphate <-> ADP-aldose + phosphate | cytosol | - | WP_004694367.1 | -
CSDPGS: cyclic 2,3-diphosphoglycerate synthase | 2,3-bisphosphonato-D-glycerate(5-) + ATP + H+ <-> ADP + Cyclic 2,3-bisphospho-D-glycerate + phosphate | cytosol | - | WP_004693354.1 or F986_RS06650 | -
GLYALDPP: D-Glyceraldehyde 3-phosphate phosphatase | L-arginine + Glyceraldehyde 3-phosphate <-> H+ + L-N2-(2-Carboxyethyl)arginine + phosphate | cytosol | - | F986_RS10995 or WP_004695018.1 | -
H2CO3D: Carboxylic Acid Dissociation | CO2 + H2O <-> H+ + Bicarbonate | cytosol | 4.2.1.1 | F986_RS09430 or F986_RS09935 | -
HMR_9492: Peptidylproline Cis-Trans-Isomerase | Peptidylproline-(Omega=0) <-> Peptidylproline-(Omega=180) | cytosol | 5.2.1.8 | WP_004684162.1 | -
HMR_9522: Aminoacyl-tRNA Aminoacylhydrolase | N-Substituted-Aminoacyl-tRNA + H2O -> N-Substituted-Amino-Acid + tRNA | cytosol | 3.1.1.29 | F986_RS15385 | -
OHNADOR: alcohol:NAD+ oxidoreductase | 2-Hydroxymethylnaphthalene + NAD+ <-> 2-Naphthaldehyde + H+ + NADH | cytosol | - | F986_RS12105 or F986_RS16155 or F986_RS15770 or F986_RS03205 | -
OHOR: alcohol:NAD+ oxidoreductase | 1-Hydroxymethylnaphthalene + NAD+ <-> 1-Naphthaldehyde + H+ + NADH | cytosol | - | F986_RS12105 or F986_RS03205 or F986_RS15770 or F986_RS16155 | -
POHNADOR: primary_alcohol:NAD+ oxidoreductase | Primary alcohol + NAD+ <-> Aldehyde + H+ + NADH | cytosol | - | F986_RS12105 or F986_RS16155 or F986_RS15770 or F986_RS03205 | -
PPH: [Acetyl-CoA carboxylase] phosphate phosphohydrolase | [Acetyl-CoA carboxylase] phosphate + H2O <-> [Acetyl-CoA carboxylase] + H+ + phosphate | cytosol | - | WP_017396973.1 | -
PRDX: Peroxidase (Multiple Substrates) | Hydrogen peroxide + methanol -> formaldehyde + 2 H2O | cytosol | 1.11.1.21, 1.11.1.6, 1.11.1.7 | (F986_RS04505 or F986_RS08860) or F986_RS04505 | -
SOHOR: Secondary_alcohol:NAD+ oxidoreductase | Secondary alcohol + NAD+ <-> H+ + Ketone + NADH | cytosol | - | F986_RS16155 or F986_RS03205 or F986_RS15770 or F986_RS12105 | -